8-amino-7-oxononanoate biosynthesis I in an organism or community that the file does not name
Subsystem of GCA_000024945.1 (dienerlab/2026_strain_course), a genome-scale metabolic model of an organism or community that the file does not name. It holds 76 reactions and 6 genes.

reaction | equation | compartment | EC | gene rule | PMID
6-Carboxyhexanoyl-CoA:L-alanine C-carboxyhexanoyltransferase (decarboxylating) | H+ + L-Alanine + Pimeloyl-CoA -> CO2 + CoA + 8-Amino-7-oxononanoate | cytosol | 2.3.1.47 | CP001820_1_1006 | -
Dodecanoyl-[acyl-carrier protein]:malonyl-CoA C-acyltransferase(decarboxylating, oxoacyl- and enoyl-reducing) | H+ + NADH + (2E)-Dodecenoyl-[acp] -> NAD + Dodecanoyl-ACP | cytosol | 1.3.1.9 | CP001820_1_692 or CP001820_1_699 | -
dodecanoyl-[acyl-carrier-protein]:malonyl-[acyl-carrier-protein] C-acyltransferase (decarboxylating) | H+ + Dodecanoyl-ACP + Malonyl-acyl-carrierprotein- -> CO2 + 3-oxotetradecanoyl-acp + ACP | cytosol | 2.3.1.179, 2.3.1.41 | CP001820_1_698 or CP001820_1_704 | -
(3R)-3-Hydroxytetradecanoyl-[acyl-carrier-protein]:NADP+ oxidoreductase | NADP + HMA <-> H+ + NADPH + 3-oxotetradecanoyl-acp | cytosol | 1.1.1.100 | CP001820_1_701 | -
(3R)-3-Hydroxybutanoyl-[acyl-carrier-protein] hydro-lyase | (R)-3-Hydroxybutanoyl-[acyl-carrier protein] -> H2O + But-2-enoyl-[acyl-carrier protein] | cytosol | 4.2.1.59 | - | -
Butyryl-[acyl-carrier protein]:malonyl-CoA C-acyltransferase(decarboxylating, oxoacyl- and enoyl-reducing) | H+ + NADH + But-2-enoyl-[acyl-carrier protein] -> NAD + Butyryl-ACP | cytosol | 1.3.1.9 | CP001820_1_692 or CP001820_1_699 | -
butyryl-[acyl-carrier protein]:malonyl-[acyl-carrier-protein] C-acyltransferase (decarboxylating) | H+ + Butyryl-ACP + Malonyl-acyl-carrierprotein- -> CO2 + 3-Oxohexanoyl-[acp] + ACP | cytosol | 2.3.1.179, 2.3.1.41 | CP001820_1_698 or CP001820_1_704 | -
(3R)-3-Hydroxyhexanoyl-[acyl-carrier-protein]:NADP+ oxidoreductase | NADP + D-3-Hydroxyhexanoyl-[acp] <-> H+ + NADPH + 3-Oxohexanoyl-[acp] | cytosol | 1.1.1.100 | CP001820_1_701 | -
3-hydroxyacyl-[acyl-carrier-protein] dehydratase (n-C4:0) | (R)-3-Hydroxyacyl-[acyl-carrier protein] <-> H2O + But-2-enoyl-[acyl-carrier protein] | cytosol | 4.2.1.59 | - | -
(3R)-3-Hydroxybutanoyl-[acyl-carrier-protein] hydro-lyase | D-3-Hydroxyhexanoyl-[acp] <-> H2O + (2E)-Hexenoyl-[acp] | cytosol | 4.2.1.59 | - | -
Hexanoyl-[acyl-carrier protein]:malonyl-CoA C-acyltransferase(decarboxylating, oxoacyl- and enoyl-reducing) | H+ + NADH + (2E)-Hexenoyl-[acp] -> NAD + Hexanoyl-ACP | cytosol | 1.3.1.9 | CP001820_1_692 or CP001820_1_699 | -
hexanoyl-[acyl-carrier protein]:malonyl-[acyl-carrier-protein] C-acyltransferase (decarboxylating) | H+ + Hexanoyl-ACP + Malonyl-acyl-carrierprotein- -> CO2 + 3-oxooctanoyl-acp + ACP | cytosol | 2.3.1.179, 2.3.1.41 | CP001820_1_698 or CP001820_1_704 | -
(3R)-3-Hydroxyoctanoyl-[acyl-carrier-protein]:NADP+ oxidoreductase | NADP + (R)-3-Hydroxyoctanoyl-[acyl-carrier protein] <-> H+ + NADPH + 3-oxooctanoyl-acp | cytosol | 1.1.1.100 | CP001820_1_701 | -
(3R)-3-Hydroxypalmitoyl-[acyl-carrier-protein] hydro-lyase | R-3-hydroxypalmitoyl-acyl-carrierprotein- <-> H2O + (2E)-Hexadecenoyl-[acp] | cytosol | 4.2.1.59 | - | -
Hexadecanoyl-[acyl-carrier protein]:malonyl-CoA C-acyltransferase(decarboxylating, oxoacyl- and enoyl-reducing) | H+ + NADH + (2E)-Hexadecenoyl-[acp] -> NAD + hexadecanoyl-acp | cytosol | 1.3.1.9 | CP001820_1_692 or CP001820_1_699 | -
trans hexadecenoyl-[acp] reductase | H+ + NADH + (2E)-Hexadecenoyl-[acp] -> NAD + Palmitoyl-ACP | cytosol | 1.3.1.9 | CP001820_1_692 or CP001820_1_699 | -
3-oxoacyl-[acyl-carrier-protein] synthase (n-C18:0) | H+ + Malonyl-acyl-carrierprotein- + Palmitoyl-ACP -> CO2 + ACP + 3-Oxooctadecanoyl-[acyl-carrier protein] | cytosol | 2.3.1.179, 2.3.1.41 | CP001820_1_704 | -
3-oxoacyl-[acyl-carrier-protein] reductase (n-C18:0) | H+ + NADPH + 3-Oxooctadecanoyl-[acyl-carrier protein] <-> NADP + R-3-Hydroxyoctadecanoyl-acyl-carrierprotein- | cytosol | 1.1.1.100 | CP001820_1_701 | -
3-hydroxyacyl-[acyl-carrier-protein] dehydratase (n-C18:0) | R-3-Hydroxyoctadecanoyl-acyl-carrierprotein- -> H2O + trans-octadec-2-enoyl-[acyl-carrier protein] | cytosol | 4.2.1.59 | - | -
(3R)-3-Hydroxybutanoyl-[acyl-carrier-protein] hydro-lyase | (R)-3-Hydroxyoctanoyl-[acyl-carrier protein] -> H2O + (2E)-Octenoyl-[acp] | cytosol | 4.2.1.59 | - | -
Octanoyl-[acyl-carrier protein]:malonyl-CoA C-acyltransferase(decarboxylating, oxoacyl- and enoyl-reducing) | H+ + NADH + (2E)-Octenoyl-[acp] -> NAD + Octanoyl-ACP | cytosol | 1.3.1.9 | CP001820_1_692 or CP001820_1_699 | -
Octanoyl-[acyl-carrier protein]:malonyl-[acyl-carrier-protein] C-acyltransferase (decarboxylating) | H+ + Octanoyl-ACP + Malonyl-acyl-carrierprotein- -> CO2 + 3-oxodecanoyl-acp + ACP | cytosol | 2.3.1.179, 2.3.1.41 | CP001820_1_698 or CP001820_1_704 | -
(3R)-3-Hydroxydecanoyl-[acyl-carrier-protein]:NADP+ oxidoreductase | H+ + NADPH + 3-oxodecanoyl-acp -> NADP + (R)-3-Hydroxydecanoyl-[acyl-carrier protein] | cytosol | 1.1.1.100 | CP001820_1_701 | -
(3R)-3-Hydroxybutanoyl-[acyl-carrier-protein] hydro-lyase | (R)-3-Hydroxydecanoyl-[acyl-carrier protein] <-> H2O + (2E)-Decenoyl-[acp] | cytosol | 4.2.1.59 | - | -
Decanoyl-[acyl-carrier protein]:malonyl-CoA C-acyltransferase(decarboxylating, oxoacyl- and enoyl-reducing) | H+ + NADH + (2E)-Decenoyl-[acp] -> NAD + Decanoyl-ACP | cytosol | 1.3.1.9 | CP001820_1_692 or CP001820_1_699 | -
Decanoyl-[acyl-carrier protein]:malonyl-[acyl-carrier-protein] C-acyltransferase (decarboxylating) | H+ + Decanoyl-ACP + Malonyl-acyl-carrierprotein- -> CO2 + 3-oxododecanoyl-acp + ACP | cytosol | 2.3.1.179, 2.3.1.41 | CP001820_1_698 or CP001820_1_704 | -
(3R)-3-Hydroxydodecanoyl-[acyl-carrier-protein]:NADP+ oxidoreductase | NADP + D-3-Hydroxydodecanoyl-[acp] <-> H+ + NADPH + 3-oxododecanoyl-acp | cytosol | 1.1.1.100 | CP001820_1_701 | -
(3R)-3-Hydroxypalmitoyl-[acyl-carrier-protein] hydro-lyase | HMA <-> H2O + (2E)-Tetradecenoyl-[acp] | cytosol | 4.2.1.59 | - | -
Tetradecanoyl-[acyl-carrier protein]:malonyl-CoA C-acyltransferase(decarboxylating, oxoacyl- and enoyl-reducing) | H+ + NADH + (2E)-Tetradecenoyl-[acp] -> NAD + Myristoyl-ACP | cytosol | 1.3.1.9 | CP001820_1_692 or CP001820_1_699 | -
Tetradecanoyl-[acyl-carrier protein]:malonyl-[acyl-carrier-protein] C-acyltransferase (decarboxylating) | H+ + Myristoyl-ACP + Malonyl-acyl-carrierprotein- -> CO2 + 3-oxohexadecanoyl-acp + ACP | cytosol | 2.3.1.179, 2.3.1.41 | CP001820_1_698 or CP001820_1_704 | -
(3R)-3-Hydroxypalmitoyl-[acyl-carrier-protein]:NADP+ oxidoreductase | NADP + R-3-hydroxypalmitoyl-acyl-carrierprotein- <-> H+ + NADPH + 3-oxohexadecanoyl-acp | cytosol | 1.1.1.100 | CP001820_1_701 | -
(3R)-3-Hydroxybutanoyl-[acyl-carrier protein]:NADP+ oxidoreductase | NADP + (R)-3-Hydroxybutanoyl-[acyl-carrier protein] <-> H+ + NADPH + Acetoacetyl-ACP | cytosol | 1.1.1.100 | CP001820_1_701 | -
Acyl-[acyl-carrier-protein]:malonyl-[acyl-carrier-protein] C-acyltransferase (decarboxylating) | H+ + Malonyl-acyl-carrierprotein- + Acetyl-ACP -> CO2 + Acetoacetyl-ACP + ACP | cytosol | 2.3.1.179, 2.3.1.41 | CP001820_1_698 or CP001820_1_704 | -
4-methyl-3-oxo-hexanoyl-ACP:NADP+ oxidoreductase | H+ + NADPH + 4-methyl-3-oxo-hexanoyl-ACP <-> NADP + 4-methyl-3-hydroxy-hexanoyl-ACP | cytosol | 1.1.1.100 | CP001820_1_701 | -
6-methyl-3-oxo-octanoyl-ACP:NADP+ oxidoreductase | H+ + NADPH + 6-methyl-3-oxo-octanoyl-ACP <-> NADP + 6-methyl-3-hydroxy-octanoyl-ACP | cytosol | 1.1.1.100 | CP001820_1_701 | -
8-methyl-3-oxo-decanoyl-ACP:NADP+ oxidoreductase | H+ + NADPH + 8-methyl-3-oxo-decanoyl-ACP <-> NADP + 8-methyl-3-hydroxy-decanoyl-ACP | cytosol | 1.1.1.100 | CP001820_1_701 | -
10-methyl-3-oxo-dodecanoyl-ACP:NADP+ oxidoreductase | H+ + NADPH + 10-methyl-3-oxo-dodecanoyl-ACP <-> NADP + 10-methyl-3-hydroxy-dodecanoyl-ACP | cytosol | 1.1.1.100 | CP001820_1_701 | -
12-methyl-3-oxo-tetra-decanoyl-ACP:NADP+ oxidoreductase | H+ + NADPH + 12-methyl-3-oxo-tetra-decanoyl-ACP <-> NADP + 12-methyl-3-hydroxy-tetra-decanoyl-ACP | cytosol | 1.1.1.100 | CP001820_1_701 | -
14-methyl-3-oxo-hexa-decanoyl-ACP:NADP+ oxidoreductase | H+ + NADPH + 14-methyl-3-oxo-hexa-decanoyl-ACP <-> NADP + 14-methyl-3-hydroxy-hexa-decanoyl-ACP | cytosol | 1.1.1.100 | CP001820_1_701 | -
5-methyl-3-oxo-hexanoyl-ACP:NADP+ oxidoreductase | H+ + NADPH + 5-methyl-3-oxo-hexanoyl-ACP <-> NADP + 5-methyl-3-hydroxy-hexanoyl-ACP | cytosol | 1.1.1.100 | CP001820_1_701 | -
7-methyl-3-oxo-octanoyl-ACP:NADP+ oxidoreductase | H+ + NADPH + 7-methyl-3-oxo-octanoyl-ACP <-> NADP + 7-methyl-3-hydroxy-octanoyl-ACP | cytosol | 1.1.1.100 | CP001820_1_701 | -
9-methyl-3-oxo-decanoyl-ACP:NADP+ oxidoreductase | H+ + NADPH + 9-methyl-3-oxo-decanoyl-ACP <-> NADP + 9-methyl-3-hydroxy-decanoyl-ACP | cytosol | 1.1.1.100 | CP001820_1_701 | -
11-methyl-3-oxo-dodecanoyl-ACP:NADP+ oxidoreductase | H+ + NADPH + 11-methyl-3-oxo-dodecanoyl-ACP <-> NADP + 11-methyl-3-hydroxy-dodecanoyl-ACP | cytosol | 1.1.1.100 | CP001820_1_701 | -
13-methyl-3-oxo-tetra-decanoyl-ACP:NADP+ oxidoreductase | H+ + NADPH + 13-methyl-3-oxo-tetra-decanoyl-ACP <-> NADP + 13-methyl-3-hydroxy-tetra-decanoyl-ACP | cytosol | 1.1.1.100 | CP001820_1_701 | -
15-methyl-3-oxo-hexa-decanoyl-ACP:NADP+ oxidoreductase | H+ + NADPH + 15-methyl-3-oxo-hexa-decanoyl-ACP <-> NADP + 15-methyl-3-hydroxy-hexa-decanoyl-ACP | cytosol | 1.1.1.100 | CP001820_1_701 | -
4-methyl-3-oxo-pentanoyl-ACP:NADP+ oxidoreductase | H+ + NADPH + 4-methyl-3-oxo-pentanoyl-ACP <-> NADP + 4-methyl-3-hydroxy-pentanoyl-ACP | cytosol | 1.1.1.100 | CP001820_1_701 | -
6-methyl-3-oxo-heptanoyl-ACP:NADP+ oxidoreductase | H+ + NADPH + 6-methyl-3-oxo-heptanoyl-ACP <-> NADP + 6-methyl-3-hydroxy-heptanoyl-ACP | cytosol | 1.1.1.100 | CP001820_1_701 | -
8-methyl-3-oxo-nonanoyl-ACP:NADP+ oxidoreductase | H+ + NADPH + 8-methyl-3-oxo-nonanoyl-ACP <-> NADP + 8-methyl-3-hydroxy-nonanoyl-ACP | cytosol | 1.1.1.100 | CP001820_1_701 | -
10-methyl-3-oxo-undecanoyl-ACP:NADP+ oxidoreductase | H+ + NADPH + 10-methyl-3-oxo-undecanoyl-ACP <-> NADP + 10-methyl-3-hydroxy-undecanoyl-ACP | cytosol | 1.1.1.100 | CP001820_1_701 | -
12-methyl-3-oxo-tridecanoyl-ACP:NADP+ oxidoreductase | H+ + NADPH + 12-methyl-3-oxo-tridecanoyl-ACP <-> NADP + 12-methyl-3-hydroxy-tridecanoyl-ACP | cytosol | 1.1.1.100 | CP001820_1_701 | -
14-methyl-3-oxo-pentadecanoyl-ACP:NADP+ oxidoreductase | H+ + NADPH + 14-methyl-3-oxo-pentadecanoyl-ACP <-> NADP + 14-methyl-3-hydroxy-pentadecanoyl-ACP | cytosol | 1.1.1.100 | CP001820_1_701 | -
3-Hydroxyoctodecanoyl-ACP:NADP+ oxidoreductase | H+ + NADPH + 3-Oxooctodecanoyl-ACP <-> NADP + 3-Hydroxyoctodecanoyl-ACP | cytosol | 1.1.1.100 | CP001820_1_701 | -
acyl-[acyl-carrier-protein]:NAD+ oxidoreductase | H+ + NADH + trans-2,3-Dehydroacyl-[acyl-carrier protein] -> NAD + Acyl-[acyl-carrier protein] | cytosol | 1.3.1.9 | CP001820_1_692 or CP001820_1_699 | -
(3R)-3-Hydroxypalmitoyl-[acyl-carrier protein] hydro-lyase | R-3-hydroxypalmitoyl-acyl-carrierprotein- <-> H2O + 2-Hexadecenoyl-[acyl-carrier protein] | cytosol | 4.2.1.59 | - | -
rxn07579 | H+ + NADH + (2E)-Octadecenoyl-[acp] -> NAD + Stearoyl-[acyl-carrier protein] | cytosol | 1.3.1.9 | CP001820_1_692 or CP001820_1_699 | -
3-oxoacyl-[acyl-carrier-protein] synthase (n-C12:1) | H+ + Malonyl-acyl-carrierprotein- + cis-dec-3-enoyl-[acyl-carrier protein] -> CO2 + ACP + 3-oxo-cis-dodec-5-enoyl-[acyl-carrier protein] | cytosol | 2.3.1.179, 2.3.1.41 | CP001820_1_704 | -
3-oxoacyl-[acyl-carrier-protein] reductase (n-C12:1) | H+ + NADPH + 3-oxo-cis-dodec-5-enoyl-[acyl-carrier protein] <-> NADP + (R)-3-hydroxy-cis-dodec-5-enoyl-[acyl-carrier protein] | cytosol | 1.1.1.100 | CP001820_1_701 | -
3-hydroxyacyl-[acyl-carrier-protein] dehydratase (n-C12:1) | (R)-3-hydroxy-cis-dodec-5-enoyl-[acyl-carrier protein] -> H2O + trans-3-cis-5-dodecenoyl-[acyl-carrier protein] | cytosol | 4.2.1.59 | - | -
enoyl-[acyl-carrier-protein] reductase (NADH) (n-C12:1) | H+ + NADH + trans-3-cis-5-dodecenoyl-[acyl-carrier protein] <-> NAD + cis-dodec-5-enoyl-[acyl-carrier protein] | cytosol | 1.3.1.9 | CP001820_1_692 or CP001820_1_699 | -
3-oxoacyl-[acyl-carrier-protein] synthase (n-C14:1) | H+ + Malonyl-acyl-carrierprotein- + cis-dodec-5-enoyl-[acyl-carrier protein] -> CO2 + ACP + 3-oxo-cis-myristol-7-eoyl-[acyl-carrier protein] | cytosol | 2.3.1.179, 2.3.1.41 | CP001820_1_704 | -
3-oxoacyl-[acyl-carrier-protein] reductase (n-C14:1) | H+ + NADPH + 3-oxo-cis-myristol-7-eoyl-[acyl-carrier protein] <-> NADP + (R)-3-hydroxy-cis-myristol-7-eoyl-[acyl-carrier protein] | cytosol | 1.1.1.100 | CP001820_1_701 | -
3-hydroxyacyl-[acyl-carrier-protein] dehydratase (n-C14:1) | (R)-3-hydroxy-cis-myristol-7-eoyl-[acyl-carrier protein] -> H2O + trans-3-cis-7-myristoleoyl-[acyl-carrier protein] | cytosol | 4.2.1.59 | - | -
enoyl-[acyl-carrier-protein] reductase (NADH) (n-C14:1) | H+ + NADH + trans-3-cis-7-myristoleoyl-[acyl-carrier protein] <-> NAD + Tetradecenoyl-ACP | cytosol | 1.3.1.9 | CP001820_1_692 or CP001820_1_699 | -
3-oxoacyl-[acyl-carrier-protein] synthase (n-C16:1) | H+ + Malonyl-acyl-carrierprotein- + Tetradecenoyl-ACP -> CO2 + ACP + 3-oxo-cis-palm-9-eoyl-[acyl-carrier protein] | cytosol | 2.3.1.179, 2.3.1.41 | CP001820_1_704 | -
3-oxoacyl-[acyl-carrier-protein] reductase (n-C16:1) | H+ + NADPH + 3-oxo-cis-palm-9-eoyl-[acyl-carrier protein] <-> NADP + (R)-3-hydroxy-cis-palm-9-eoyl-[acyl-carrier protein] | cytosol | 1.1.1.100 | CP001820_1_701 | -
3-hydroxyacyl-[acyl-carrier-protein] dehydratase (n-C16:1) | (R)-3-hydroxy-cis-palm-9-eoyl-[acyl-carrier protein] -> H2O + trans-3-cis-9-palmitoleoyl-[acyl-carrier protein] | cytosol | 4.2.1.59 | - | -
enoyl-[acyl-carrier-protein] reductase (NADH) (n-C16:1) | H+ + NADH + trans-3-cis-9-palmitoleoyl-[acyl-carrier protein] <-> NAD + Hexadecenoyl-ACP | cytosol | 1.3.1.9 | CP001820_1_692 or CP001820_1_699 | -
3-oxoacyl-[acyl-carrier-protein] synthase (n-C18:1) | H+ + Malonyl-acyl-carrierprotein- + Hexadecenoyl-ACP -> CO2 + ACP + 3-oxo-cis-vacc-11-enoyl-[acyl-carrier protein] | cytosol | 2.3.1.179, 2.3.1.41 | CP001820_1_704 | -
3-oxoacyl-[acyl-carrier-protein] reductase (n-C18:1) | H+ + NADPH + 3-oxo-cis-vacc-11-enoyl-[acyl-carrier protein] <-> NADP + (R)-3-hydroxy-cis-vacc-11-enoyl-[acyl-carrier protein] | cytosol | 1.1.1.100 | CP001820_1_701 | -
3-hydroxyacyl-[acyl-carrier-protein] dehydratase (n-C18:1) | (R)-3-hydroxy-cis-vacc-11-enoyl-[acyl-carrier protein] -> H2O + trans-3-cis-11-vacceoyl-[acyl-carrier protein] | cytosol | 4.2.1.59 | - | -
enoyl-[acyl-carrier-protein] reductase (NADH) (n-C18:1) | H+ + NADH + trans-3-cis-11-vacceoyl-[acyl-carrier protein] <-> NAD + Octadecenoyl-ACP | cytosol | 1.3.1.9 | CP001820_1_692 or CP001820_1_699 | -
b-ketoacyl synthetase (Iso-C14:0) | 12 H+ + 8 NADPH + 4 Malonyl-acyl-carrierprotein- + Iso-C6:0 ACP -> 4 H2O + 4 CO2 + 8 NADP + 4 ACP + Iso-C14:0 ACP | cytosol | 2.3.1.179, 2.3.1.41 | CP001820_1_704 | -
b-ketoacyl synthetase (Iso-C15:0) | 12 H+ + 8 NADPH + 4 Malonyl-acyl-carrierprotein- + Iso-C7:0 ACP -> 4 H2O + 4 CO2 + 8 NADP + 4 ACP + iso-C15:0 ACP | cytosol | 2.3.1.179, 2.3.1.41 | CP001820_1_704 | -
b-ketoacyl synthetase (C15:0) | 15 H+ + 10 NADPH + 5 Malonyl-acyl-carrierprotein- + Fatty Acid (n-C5:0 ACP) -> 5 H2O + 5 CO2 + 10 NADP + 5 ACP + pentadecanoyl-ACP (n-C15:0ACP) | cytosol | 2.3.1.179, 2.3.1.41 | CP001820_1_704 | -
b-ketoacyl synthetase (Iso-C16:0) | 15 H+ + 10 NADPH + 5 Malonyl-acyl-carrierprotein- + Iso-C6:0 ACP -> 5 H2O + 5 CO2 + 10 NADP + 5 ACP + Iso-C16:0 ACP | cytosol | 2.3.1.179, 2.3.1.41 | CP001820_1_704 | -
b-ketoacyl synthetase (C17:0) | 18 H+ + 12 NADPH + 6 Malonyl-acyl-carrierprotein- + Fatty Acid (n-C5:0 ACP) -> 6 H2O + 6 CO2 + 12 NADP + 6 ACP + heptadecanoyl-ACP (n-C17:0ACP) | cytosol | 2.3.1.179, 2.3.1.41 | CP001820_1_704 | -

Genes: CP001820_1_1006, CP001820_1_692, CP001820_1_699, CP001820_1_701, CP001820_1_698, CP001820_1_704